A KEGG organism pathway
Organism: Methanosarcina lacustris (Prokaryotes > Archaea > Methanobacteriota > Methanosarcina) (part 1 of 2)
Derived from the reference map by orthology, which does not show that the pathway is active here.

[Reaction sequence 1]
1. 2-Oxoglutarate + Acetyl-CoA <=> (R)-2-Hydroxybutane-1,2,4-tricarboxylate. Acetyl-CoA + H2O + 2-Oxoglutarate <=> (R)-2-Hydroxybutane-1,2,4-tricarboxylate + CoA (R00271, EC 2.3.3.14). Catalysed by methanogen homocitrate synthase: MSLAZ_1553.
2. (R)-2-Hydroxybutane-1,2,4-tricarboxylate <=> (Z)-But-1-ene-1,2,4-tricarboxylate. (R)-2-Hydroxybutane-1,2,4-tricarboxylate <=> (Z)-But-1-ene-1,2,4-tricarboxylate + H2O (R03444, EC 4.2.1.114). Catalysed by methanogen homoaconitase large subunit: MSLAZ_2100; methanogen homoaconitase small subunit: MSLAZ_2434.
3. (Z)-But-1-ene-1,2,4-tricarboxylate <=> Homoisocitrate. Homoisocitrate <=> (Z)-But-1-ene-1,2,4-tricarboxylate + H2O (R04371, EC 4.2.1.114). Catalysed by methanogen homoaconitase large subunit: MSLAZ_2100; methanogen homoaconitase small subunit: MSLAZ_2434.
- Alternative to steps 2-3: (R)-2-Hydroxybutane-1,2,4-tricarboxylate <=> Homoisocitrate (R09720, EC 4.2.1.114). Catalysed by methanogen homoaconitase large subunit: MSLAZ_2100; methanogen homoaconitase small subunit: MSLAZ_2434.
4. Homoisocitrate <=> 2-Oxoadipate. Homoisocitrate + NAD+ <=> 2-Oxoadipate + CO2 + NADH + H+ (R01934, EC 1.1.1.87). Catalysed by methanogen homoisocitrate dehydrogenase: MSLAZ_2217.
5. 2-Oxoadipate + Acetyl-CoA <=> (R)-(Homo)2-citrate. 2-Oxoadipate + Acetyl-CoA + H2O <=> (R)-(Homo)2-citrate + CoA (R08331, EC 2.3.3.-). Catalysed by methanogen homocitrate synthase: MSLAZ_1553.
6. (R)-(Homo)2-citrate <=> cis-(Homo)2-aconitate. (R)-(Homo)2-citrate <=> cis-(Homo)2-aconitate + H2O (R10392, EC 4.2.1.114). Catalysed by methanogen homoaconitase large subunit: MSLAZ_2100; methanogen homoaconitase small subunit: MSLAZ_2434.
7. cis-(Homo)2-aconitate <=> (-)-threo-Iso(homo)2-citrate. cis-(Homo)2-aconitate + H2O <=> (-)-threo-Iso(homo)2-citrate (R10393, EC 4.2.1.114). Catalysed by methanogen homoaconitase large subunit: MSLAZ_2100; methanogen homoaconitase small subunit: MSLAZ_2434.
- Alternative to steps 6-7: (R)-(Homo)2-citrate <=> (-)-threo-Iso(homo)2-citrate (R10391, EC 4.2.1.114). Catalysed by methanogen homoaconitase large subunit: MSLAZ_2100; methanogen homoaconitase small subunit: MSLAZ_2434.
8. (-)-threo-Iso(homo)2-citrate <=> 2-Oxopimelate. (-)-threo-Iso(homo)2-citrate + NAD+ <=> 2-Oxopimelate + CO2 + NADH + H+ (R08214, EC 1.1.1.-). Catalysed by methanogen homoisocitrate dehydrogenase: MSLAZ_2217.
9. 2-Oxopimelate + Acetyl-CoA <=> (R)-(Homo)3-citrate. 2-Oxopimelate + Acetyl-CoA + H2O <=> (R)-(Homo)3-citrate + CoA (R08332, EC 2.3.3.-). Catalysed by methanogen homocitrate synthase: MSLAZ_1553.
10. (R)-(Homo)3-citrate <=> cis-(Homo)3-aconitate. (R)-(Homo)3-citrate <=> cis-(Homo)3-aconitate + H2O (R10395, EC 4.2.1.114). Catalysed by methanogen homoaconitase large subunit: MSLAZ_2100; methanogen homoaconitase small subunit: MSLAZ_2434.
11. cis-(Homo)3-aconitate <=> (-)-threo-Iso(homo)3-citrate. cis-(Homo)3-aconitate + H2O <=> (-)-threo-Iso(homo)3-citrate (R10396, EC 4.2.1.114). Catalysed by methanogen homoaconitase large subunit: MSLAZ_2100; methanogen homoaconitase small subunit: MSLAZ_2434.
- Alternative to steps 10-11: (R)-(Homo)3-citrate <=> (-)-threo-Iso(homo)3-citrate (R10394, EC 4.2.1.114). Catalysed by methanogen homoaconitase large subunit: MSLAZ_2100; methanogen homoaconitase small subunit: MSLAZ_2434.
12. (-)-threo-Iso(homo)3-citrate <=> 2-Oxosuberate. (-)-threo-Iso(homo)3-citrate + NAD+ <=> 2-Oxosuberate + CO2 + NADH + H+ (R08215, EC 1.1.1.-). Catalysed by methanogen homoisocitrate dehydrogenase: MSLAZ_2217.

[Reaction sequence 2]
1. CO2 <=> Formylmethanofuran. Formylmethanofuran + 2 Oxidized ferredoxin + H2O <=> Methanofuran + 2 Reduced ferredoxin + CO2 + 2 H+ (R03015, EC 1.2.7.12). Catalysed by formylmethanofuran dehydrogenase subunit A: MSLAZ_0263, MSLAZ_2625; formylmethanofuran dehydrogenase subunit B: MSLAZ_0266, MSLAZ_1581, MSLAZ_2624; formylmethanofuran dehydrogenase subunit C: MSLAZ_0264, MSLAZ_2626; formylmethanofuran dehydrogenase subunit D: MSLAZ_0265, MSLAZ_1582, MSLAZ_2623; 4Fe-4S ferredoxin: MSLAZ_0262, MSLAZ_1577; 4Fe-4S ferredoxin: MSLAZ_0442, MSLAZ_1580; formylmethanofuran dehydrogenase subunit E: MSLAZ_0194, MSLAZ_0261.
2. Formylmethanofuran <=> 5-Formyl-5,6,7,8-tetrahydromethanopterin. Formylmethanofuran + 5,6,7,8-Tetrahydromethanopterin <=> Methanofuran + 5-Formyl-5,6,7,8-tetrahydromethanopterin (R03390, EC 2.3.1.101). Catalysed by formylmethanofuran--tetrahydromethanopterin N-formyltransferase: MSLAZ_3094.
3. 5-Formyl-5,6,7,8-tetrahydromethanopterin <=> 5,10-Methenyltetrahydromethanopterin. 5,10-Methenyltetrahydromethanopterin + H2O <=> 5-Formyl-5,6,7,8-tetrahydromethanopterin + H+ (R03464, EC 3.5.4.27). Catalysed by methenyltetrahydromethanopterin cyclohydrolase: MSLAZ_1037.
4. 5,10-Methenyltetrahydromethanopterin <=> 5,10-Methylenetetrahydromethanopterin. 5,10-Methylenetetrahydromethanopterin + Coenzyme F420 + H+ <=> 5,10-Methenyltetrahydromethanopterin + Reduced coenzyme F420 (R04456, EC 1.5.98.1). Catalysed by methylenetetrahydromethanopterin dehydrogenase: MSLAZ_2924.
5. 5,10-Methylenetetrahydromethanopterin <=> 5-Methyl-5,6,7,8-tetrahydromethanopterin. 5,10-Methylenetetrahydromethanopterin + Reduced coenzyme F420 <=> 5-Methyl-5,6,7,8-tetrahydromethanopterin + Coenzyme F420 (R04464, EC 1.5.98.2). Catalysed by 5,10-methylenetetrahydromethanopterin reductase: MSLAZ_2235.
6. 5-Methyl-5,6,7,8-tetrahydromethanopterin + Coenzyme M => 2-(Methylthio)ethanesulfonate. 5-Methyl-5,6,7,8-tetrahydromethanopterin + Coenzyme M + 2 Sodium cation(side 1) <=> 5,6,7,8-Tetrahydromethanopterin + 2-(Methylthio)ethanesulfonate + 2 Sodium cation(side 2) (R04347, EC 7.2.1.4). Catalysed by tetrahydromethanopterin S-methyltransferase subunit A: MSLAZ_0075, MSLAZ_1028; tetrahydromethanopterin S-methyltransferase subunit B: MSLAZ_0074; tetrahydromethanopterin S-methyltransferase subunit C: MSLAZ_0073; tetrahydromethanopterin S-methyltransferase subunit D: MSLAZ_0072; tetrahydromethanopterin S-methyltransferase subunit E: MSLAZ_0071; tetrahydromethanopterin S-methyltransferase subunit F: MSLAZ_0076; tetrahydromethanopterin S-methyltransferase subunit G: MSLAZ_0077; tetrahydromethanopterin S-methyltransferase subunit H: MSLAZ_0078, MSLAZ_2034.
7. 2-(Methylthio)ethanesulfonate + Coenzyme B <=> Methane + Coenzyme M 7-mercaptoheptanoylthreonine-phosphate heterodisulfide. Coenzyme B + 2-(Methylthio)ethanesulfonate <=> Coenzyme M 7-mercaptoheptanoylthreonine-phosphate heterodisulfide + Methane (R04541, EC 2.8.4.1). Catalysed by methyl-coenzyme M reductase alpha subunit: MSLAZ_0156; methyl-coenzyme M reductase beta subunit: MSLAZ_0160; methyl-coenzyme M reductase gamma subunit: MSLAZ_0157.
8. Coenzyme M 7-mercaptoheptanoylthreonine-phosphate heterodisulfide <=> Coenzyme B + Coenzyme M. Coenzyme B + Coenzyme M + 2 Oxidized ferredoxin <=> Coenzyme M 7-mercaptoheptanoylthreonine-phosphate heterodisulfide + 2 Reduced ferredoxin + 2 H+ (R11931, EC 1.8.7.3). Catalysed by heterodisulfide reductase subunit A2: MSLAZ_1578; heterodisulfide reductase subunit B2: MSLAZ_2785; heterodisulfide reductase subunit C2: MSLAZ_2784; heterodisulfide reductase subunit A1: MSLAZ_2204; heterodisulfide reductase subunit B1: MSLAZ_2202; heterodisulfide reductase subunit C1: MSLAZ_2203. Alternatively: Coenzyme M 7-mercaptoheptanoylthreonine-phosphate heterodisulfide + Dihydromethanophenazine <=> Coenzyme B + Coenzyme M + Methanophenazine (R04540, EC 1.8.98.1). Catalysed by heterodisulfide reductase subunit D: MSLAZ_0424; heterodisulfide reductase subunit E: MSLAZ_0425. Alternatively: Coenzyme B + Coenzyme M + 2 Coenzyme F420 + 2 Reduced ferredoxin + 2 H+ <=> Coenzyme M 7-mercaptoheptanoylthreonine-phosphate heterodisulfide + 2 Reduced coenzyme F420 + 2 Oxidized ferredoxin (R11928, EC 1.8.98.4). Catalysed by heterodisulfide reductase subunit A2: MSLAZ_1578; heterodisulfide reductase subunit B2: MSLAZ_2785; heterodisulfide reductase subunit C2: MSLAZ_2784. Alternatively: Coenzyme B + Coenzyme M + 2 Reduced ferredoxin + 2 H+ <=> Coenzyme M 7-mercaptoheptanoylthreonine-phosphate heterodisulfide + 2 Oxidized ferredoxin + 2 Hydrogen (R11943, EC 1.8.98.5). Catalysed by heterodisulfide reductase subunit A2: MSLAZ_1578; heterodisulfide reductase subunit B2: MSLAZ_2785; heterodisulfide reductase subunit C2: MSLAZ_2784. Alternatively: Coenzyme B + Coenzyme M + 2 Reduced ferredoxin + 2 CO2 + 2 H+ <=> Coenzyme M 7-mercaptoheptanoylthreonine-phosphate heterodisulfide + 2 Oxidized ferredoxin + 2 Formate (R11944, EC 1.8.98.6). Catalysed by heterodisulfide reductase subunit A2: MSLAZ_1578; heterodisulfide reductase subunit B2: MSLAZ_2785; heterodisulfide reductase subunit C2: MSLAZ_2784.

[Reaction sequence 3]
1. Acetate <=> Acetyl phosphate. ATP + Acetate <=> ADP + Acetyl phosphate (R00315, EC 2.7.2.1). Catalysed by acetate kinase: MSLAZ_2326.
2. Acetyl phosphate <=> Acetyl-CoA. Acetyl-CoA + Orthophosphate <=> CoA + Acetyl phosphate (R00230, EC 2.3.1.8). Catalysed by phosphate acetyltransferase: MSLAZ_2325.
- Alternative to steps 1-2: Acetate <=> Acetyl-CoA. ATP + Acetate + CoA <=> AMP + Diphosphate + Acetyl-CoA (R00235, EC 6.2.1.1). Catalysed by acetyl-CoA synthetase: MSLAZ_2007.
3. Acetyl-CoA <=> 5-Methyl-5,6,7,8-tetrahydromethanopterin. Acetyl-CoA + 5,6,7,8-Tetrahydromethanopterin <=> CoA + 5-Methyl-5,6,7,8-tetrahydromethanopterin + CO (R09096). Catalysed by acetyl-CoA decarbonylase/synthase, CODH/ACS complex subunit beta: MSLAZ_0647; acetyl-CoA decarbonylase/synthase, CODH/ACS complex subunit delta: MSLAZ_0645; acetyl-CoA decarbonylase/synthase, CODH/ACS complex subunit gamma: MSLAZ_0644.
4. 5-Methyl-5,6,7,8-tetrahydromethanopterin + Coenzyme M => 2-(Methylthio)ethanesulfonate. Reaction R04347 (MSLAZ_0075, MSLAZ_1028, MSLAZ_0074, MSLAZ_0073, MSLAZ_0072, MSLAZ_0071, MSLAZ_0076, MSLAZ_0077, MSLAZ_0078, MSLAZ_2034), as in step 6 of reaction sequence 2.
5. 2-(Methylthio)ethanesulfonate + Coenzyme B <=> Methane + Coenzyme M 7-mercaptoheptanoylthreonine-phosphate heterodisulfide. Reaction R04541 (MSLAZ_0156, MSLAZ_0160, MSLAZ_0157), as in step 7 of reaction sequence 2.
6. Coenzyme M 7-mercaptoheptanoylthreonine-phosphate heterodisulfide <=> Coenzyme B + Coenzyme M. Reaction R11931 (MSLAZ_1578, MSLAZ_2785, MSLAZ_2784, MSLAZ_2204, MSLAZ_2202, MSLAZ_2203), as in step 8 of reaction sequence 2. Alternatively: Reaction R04540 (MSLAZ_0424, MSLAZ_0425), as in step 8 of reaction sequence 2. Alternatively: Reaction R11928 (MSLAZ_1578, MSLAZ_2785, MSLAZ_2784), as in step 8 of reaction sequence 2. Alternatively: Reaction R11943 (MSLAZ_1578, MSLAZ_2785, MSLAZ_2784), as in step 8 of reaction sequence 2. Alternatively: Reaction R11944 (MSLAZ_1578, MSLAZ_2785, MSLAZ_2784), as in step 8 of reaction sequence 2.

[Reaction sequence 4]
1. Methylamine <=> 2-(Methylthio)ethanesulfonate. Methylamine + Coenzyme M <=> Ammonia + 2-(Methylthio)ethanesulfonate (R09998, EC 2.1.1.247, 2.1.1.248). Catalysed by [methyl-Co(III) methylamine-specific corrinoid protein]:coenzyme M methyltransferase: MSLAZ_3206; methylamine---corrinoid protein Co-methyltransferase: MSLAZ_3202, MSLAZ_3204; monomethylamine corrinoid protein: MSLAZ_3203, MSLAZ_3205.
2. New starting compound: Dimethylamine <=> 2-(Methylthio)ethanesulfonate. Dimethylamine + Coenzyme M <=> 2-(Methylthio)ethanesulfonate + Methylamine (R09999, EC 2.1.1.247, 2.1.1.249). Catalysed by [methyl-Co(III) methylamine-specific corrinoid protein]:coenzyme M methyltransferase: MSLAZ_3206; dimethylamine---corrinoid protein Co-methyltransferase: MSLAZ_0292, MSLAZ_1667, MSLAZ_2478; dimethylamine corrinoid protein: MSLAZ_0286, MSLAZ_1668, MSLAZ_2479.
3. New starting compound: Trimethylamine <=> 2-(Methylthio)ethanesulfonate. Trimethylamine + Coenzyme M <=> 2-(Methylthio)ethanesulfonate + Dimethylamine (R09124, EC 2.1.1.247, 2.1.1.250). Catalysed by [methyl-Co(III) methylamine-specific corrinoid protein]:coenzyme M methyltransferase: MSLAZ_3206; trimethylamine---corrinoid protein Co-methyltransferase: MSLAZ_0287, MSLAZ_2477; trimethylamine corrinoid protein: MSLAZ_0288, MSLAZ_2476, MSLAZ_2722.
4. 2-(Methylthio)ethanesulfonate + Coenzyme B <=> Methane + Coenzyme M 7-mercaptoheptanoylthreonine-phosphate heterodisulfide. Reaction R04541 (MSLAZ_0156, MSLAZ_0160, MSLAZ_0157), as in step 7 of reaction sequence 2.
5. Coenzyme M 7-mercaptoheptanoylthreonine-phosphate heterodisulfide <=> Coenzyme B. Reaction R11931 (MSLAZ_1578, MSLAZ_2785, MSLAZ_2784, MSLAZ_2204, MSLAZ_2202, MSLAZ_2203), as in step 8 of reaction sequence 2. Alternatively: Reaction R04540 (MSLAZ_0424, MSLAZ_0425), as in step 8 of reaction sequence 2. Alternatively: Reaction R11928 (MSLAZ_1578, MSLAZ_2785, MSLAZ_2784), as in step 8 of reaction sequence 2. Alternatively: Reaction R11943 (MSLAZ_1578, MSLAZ_2785, MSLAZ_2784), as in step 8 of reaction sequence 2. Alternatively: Reaction R11944 (MSLAZ_1578, MSLAZ_2785, MSLAZ_2784), as in step 8 of reaction sequence 2.

[Reaction sequence 5]
1. 5-Amino-6-(1-D-ribitylamino)uracil <=> 5-Amino-5-(4-hydroxybenzyl)-6-(D-ribitylimino)-5,6-dihydrouracil. 5-Amino-6-(1-D-ribitylamino)uracil + L-Tyrosine + S-Adenosyl-L-methionine <=> 5-Amino-5-(4-hydroxybenzyl)-6-(D-ribitylimino)-5,6-dihydrouracil + Iminoglycine + L-Methionine + 5'-Deoxyadenosine (R12161, EC 2.5.1.147). Catalysed by 5-amino-6-(D-ribitylamino)uracil---L-tyrosine 4-hydroxyphenyl transferase: MSLAZ_1444, MSLAZ_1445.
2. 5-Amino-5-(4-hydroxybenzyl)-6-(D-ribitylimino)-5,6-dihydrouracil <=> 7,8-Didemethyl-8-hydroxy-5-deazariboflavin. 5-Amino-5-(4-hydroxybenzyl)-6-(D-ribitylimino)-5,6-dihydrouracil + S-Adenosyl-L-methionine <=> 7,8-Didemethyl-8-hydroxy-5-deazariboflavin + Ammonia + L-Methionine + 5'-Deoxyadenosine (R12162, EC 4.3.1.32). Catalysed by 7,8-didemethyl-8-hydroxy-5-deazariboflavin synthase: MSLAZ_1446.
3. New starting compound: (2S)-2-Phospholactate <=> (2S)-Lactyl-2-diphospho-5'-guanosine. (2S)-2-Phospholactate + GTP <=> (2S)-Lactyl-2-diphospho-5'-guanosine + Diphosphate (R09397, EC 2.7.7.68). Catalysed by 2-phospho-L-lactate/phosphoenolpyruvate guanylyltransferase: MSLAZ_1443.
4. (2S)-Lactyl-2-diphospho-5'-guanosine + 7,8-Didemethyl-8-hydroxy-5-deazariboflavin <=> Coenzyme F420-0. 7,8-Didemethyl-8-hydroxy-5-deazariboflavin + (2S)-Lactyl-2-diphospho-5'-guanosine <=> Coenzyme F420-0 + GMP (R09398, EC 2.7.8.28). Catalysed by LPPG:FO 2-phospho-L-lactate transferase: MSLAZ_0397.
5. Coenzyme F420-0 <=> Coenzyme F420-1. Coenzyme F420-0 + GTP + L-Glutamate <=> Coenzyme F420-1 + GDP + Orthophosphate (R09399, EC 6.3.2.31). Catalysed by coenzyme F420-0:L-glutamate ligase / coenzyme F420-1:gamma-L-glutamate ligase: MSLAZ_3193.
6. Coenzyme F420-1 <=> Coenzyme F420. Coenzyme F420-1 + GTP + L-Glutamate <=> Coenzyme F420 + GDP + Orthophosphate (R09400, EC 6.3.2.34). Catalysed by coenzyme F420-0:L-glutamate ligase / coenzyme F420-1:gamma-L-glutamate ligase: MSLAZ_3193.

[Reaction sequence 6]
1. Sirohydrochlorin <=> Nickel-sirohydrochlorin. Sirohydrochlorin + Nickel(2+) <=> Nickel-sirohydrochlorin + 2 H+ (R11626, EC 4.99.1.11). Catalysed by sirohydrochlorin cobalto/nickelchelatase: MSLAZ_2302.
2. Nickel-sirohydrochlorin <=> Nickel-sirohydrochlorin a,c-diamide. Nickel-sirohydrochlorin + 2 ATP + 2 L-Glutamine + 2 H2O <=> Nickel-sirohydrochlorin a,c-diamide + 2 ADP + 2 L-Glutamate + 2 Orthophosphate (R11627, EC 6.3.5.12). Catalysed by Ni-sirohydrochlorin a,c-diamide synthase: MSLAZ_2306.
3. Nickel-sirohydrochlorin a,c-diamide <=> 15,17(3)-Seco-F430-17(3)-acid. ATP + Nickel-sirohydrochlorin a,c-diamide + 3 Reduced acceptor + H2O <=> ADP + Orthophosphate + 15,17(3)-Seco-F430-17(3)-acid + 3 Acceptor (R11628, EC 6.3.3.7). Catalysed by Ni-sirohydrochlorin a,c-diamide reductive cyclase subunit CfbC: MSLAZ_2305; Ni-sirohydrochlorin a,c-diamide reductive cyclase subunit CfbD: MSLAZ_2304.
4. 15,17(3)-Seco-F430-17(3)-acid <=> Coenzyme F430. 15,17(3)-Seco-F430-17(3)-acid + ATP <=> Coenzyme F430 + ADP + Orthophosphate (R11629, EC 6.4.1.9). Catalysed by coenzyme F430 synthetase: MSLAZ_2303.

[Reaction sequence 7]
1. CO2 <=> CO. CO + H2O + 2 Oxidized ferredoxin <=> CO2 + 2 Reduced ferredoxin + 2 H+ (R07157, EC 1.2.7.4). Catalysed by anaerobic carbon-monoxide dehydrogenase, CODH/ACS complex subunit alpha: MSLAZ_0649; anaerobic carbon-monoxide dehydrogenase, CODH/ACS complex subunit epsilon: MSLAZ_0648; anaerobic carbon-monoxide dehydrogenase iron sulfur subunit: MSLAZ_1464; anaerobic carbon-monoxide dehydrogenase catalytic subunit: MSLAZ_0996, MSLAZ_1465.
2. CO <=> Acetyl-CoA. Reaction R09096 (MSLAZ_0647, MSLAZ_0645, MSLAZ_0644), as in step 3 of reaction sequence 3. Alternatively: Acetyl-CoA + Tetrahydrosarcinapterin <=> CoA + 5-Methyl-H4SPT + CO (R10219). Catalysed by acetyl-CoA decarbonylase/synthase, CODH/ACS complex subunit beta: MSLAZ_0647; acetyl-CoA decarbonylase/synthase, CODH/ACS complex subunit delta: MSLAZ_0645; acetyl-CoA decarbonylase/synthase, CODH/ACS complex subunit gamma: MSLAZ_0644.

[Reaction sequence 8]
1. D-Fructose 6-phosphate <=> D-arabino-Hex-3-ulose 6-phosphate. D-arabino-Hex-3-ulose 6-phosphate <=> D-Fructose 6-phosphate (R05339, EC 5.3.1.27). Catalysed by 6-phospho-3-hexuloisomerase: MSLAZ_0967; 3-hexulose-6-phosphate synthase / 6-phospho-3-hexuloisomerase: MSLAZ_3053.
2. D-arabino-Hex-3-ulose 6-phosphate <=> D-Ribulose 5-phosphate. D-Ribulose 5-phosphate + Formaldehyde <=> D-arabino-Hex-3-ulose 6-phosphate (R05338, EC 4.1.2.43). Catalysed by bifunctional enzyme Fae/Hps: MSLAZ_0035; 3-hexulose-6-phosphate synthase / 6-phospho-3-hexuloisomerase: MSLAZ_3053.
3. D-Ribulose 5-phosphate <=> D-Ribose 5-phosphate. D-Ribose 5-phosphate <=> D-Ribulose 5-phosphate (R01056, EC 5.3.1.6). Catalysed by ribose 5-phosphate isomerase A: MSLAZ_2147.

[Reaction sequence 9 (genes listed for only part of it)]
1. Acetyl-CoA <=> Pyruvate. 2 Reduced ferredoxin + Acetyl-CoA + CO2 + 2 H+ <=> 2 Oxidized ferredoxin + Pyruvate + CoA (R01196, EC 1.2.7.1, 1.2.7.11). Catalysed by pyruvate ferredoxin oxidoreductase alpha subunit: MSLAZ_3112; pyruvate ferredoxin oxidoreductase beta subunit: MSLAZ_3111; pyruvate ferredoxin oxidoreductase delta subunit: MSLAZ_3113; pyruvate ferredoxin oxidoreductase gamma subunit: MSLAZ_3114; 2-oxoglutarate/2-oxoacid ferredoxin oxidoreductase subunit alpha: MSLAZ_2111; 2-oxoglutarate/2-oxoacid ferredoxin oxidoreductase subunit beta: MSLAZ_2110.
2. Pyruvate <=> Phosphoenolpyruvate. ATP + Pyruvate + H2O <=> AMP + Phosphoenolpyruvate + Orthophosphate (R00199, EC 2.7.9.2). Catalysed by pyruvate, water dikinase: MSLAZ_1080. Alternatively: ATP + Pyruvate + Orthophosphate <=> AMP + Phosphoenolpyruvate + Diphosphate (R00206, EC 2.7.9.1). Catalysed by pyruvate, orthophosphate dikinase: MSLAZ_0342.
3. Phosphoenolpyruvate <=> Oxaloacetate. Reaction R00345. No gene is listed for this step.
- Alternative to steps 2-3: Pyruvate <=> Oxaloacetate. ATP + Pyruvate + HCO3- <=> ADP + Orthophosphate + Oxaloacetate (R00344, EC 6.4.1.1). Catalysed by pyruvate carboxylase subunit A: MSLAZ_0438; pyruvate carboxylase subunit B: MSLAZ_0439.
4. Oxaloacetate <=> (S)-Malate. (S)-Malate + NAD+ <=> Oxaloacetate + NADH + H+ (R00342, EC 1.1.1.37). Catalysed by malate dehydrogenase: MSLAZ_2638.
5. (S)-Malate <=> Fumarate. (S)-Malate <=> Fumarate + H2O (R01082, EC 4.2.1.2). Catalysed by fumarate hydratase subunit alpha: MSLAZ_2191; fumarate hydratase subunit beta: MSLAZ_2190.
6. Fumarate <=> Succinate. Reaction R02164 or R00402. No gene is listed for this step.
7. Succinate <=> Succinyl-CoA. Reaction R00405. No gene is listed for this step.
8. Succinyl-CoA <=> 2-Oxoglutarate. 2 Reduced ferredoxin + Succinyl-CoA + CO2 + 2 H+ <=> 2 Oxidized ferredoxin + 2-Oxoglutarate + CoA (R01197, EC 1.2.7.11, 1.2.7.3). Catalysed by 2-oxoglutarate/2-oxoacid ferredoxin oxidoreductase subunit alpha: MSLAZ_2111; 2-oxoglutarate/2-oxoacid ferredoxin oxidoreductase subunit beta: MSLAZ_2110.
9. 2-Oxoglutarate <=> Isocitrate. Reaction R00267. No gene is listed for this step.
10. Isocitrate <=> cis-Aconitate. Isocitrate <=> cis-Aconitate + H2O (R01900, EC 4.2.1.3). Catalysed by aconitate hydratase: MSLAZ_0089.
11. cis-Aconitate <=> Citrate. Citrate <=> cis-Aconitate + H2O (R01325, EC 4.2.1.3). Catalysed by aconitate hydratase: MSLAZ_0089.
12. Citrate <=> (3S)-Citryl-CoA. Reaction R01322. No gene is listed for this step.
13. (3S)-Citryl-CoA <=> Oxaloacetate + Acetyl-CoA. Reaction R00354. No gene is listed for this step.

[Reaction sequence 10 (genes listed for only part of it)]
1. CO2 + D-Ribulose 1,5-bisphosphate <=> 3-Phospho-D-glycerate. D-Ribulose 1,5-bisphosphate + CO2 + H2O <=> 2 3-Phospho-D-glycerate (R00024, EC 4.1.1.39). Catalysed by ribulose-bisphosphate carboxylase large chain: MSLAZ_0165.
2. 3-Phospho-D-glycerate <=> 3-Phospho-D-glyceroyl phosphate. ATP + 3-Phospho-D-glycerate <=> ADP + 3-Phospho-D-glyceroyl phosphate (R01512, EC 2.7.2.3). Catalysed by phosphoglycerate kinase: MSLAZ_2331.
3. 3-Phospho-D-glyceroyl phosphate <=> D-Glyceraldehyde 3-phosphate. D-Glyceraldehyde 3-phosphate + Orthophosphate + NAD+ <=> 3-Phospho-D-glyceroyl phosphate + NADH + H+ (R01061, EC 1.2.1.59). Catalysed by glyceraldehyde-3-phosphate dehydrogenase (NAD(P)+) (phosphorylating): MSLAZ_1558. Alternatively: D-Glyceraldehyde 3-phosphate + Orthophosphate + NADP+ <=> 3-Phospho-D-glyceroyl phosphate + NADPH + H+ (R01063, EC 1.2.1.59). Catalysed by glyceraldehyde-3-phosphate dehydrogenase (NAD(P)+) (phosphorylating): MSLAZ_1558.
4. D-Glyceraldehyde 3-phosphate <=> Glycerone phosphate (R01015, EC 5.3.1.1). Catalysed by triosephosphate isomerase (TIM): MSLAZ_0036.
5. D-Glyceraldehyde 3-phosphate + Glycerone phosphate <=> D-Fructose 1,6-bisphosphate. D-Fructose 1,6-bisphosphate <=> Glycerone phosphate + D-Glyceraldehyde 3-phosphate (R01068, EC 4.1.2.13). Catalysed by fructose-bisphosphate aldolase / 6-deoxy-5-ketofructose 1-phosphate synthase: MSLAZ_0625; fructose-bisphosphate aldolase / 2-amino-3,7-dideoxy-D-threo-hept-6-ulosonate synthase: MSLAZ_0044, MSLAZ_0176.
6. D-Fructose 1,6-bisphosphate <=> D-Fructose 6-phosphate. D-Fructose 1,6-bisphosphate + H2O <=> D-Fructose 6-phosphate + Orthophosphate (R00762, EC 3.1.3.11). Catalysed by fructose-1,6-bisphosphatase II: MSLAZ_0699.
7. D-Fructose 6-phosphate + D-Glyceraldehyde 3-phosphate <=> D-Erythrose 4-phosphate + D-Xylulose 5-phosphate. Reaction R01067. No gene is listed for this step.
8. D-Erythrose 4-phosphate + Glycerone phosphate <=> Sedoheptulose 1,7-bisphosphate. Reaction R01829. No gene is listed for this step.

Name of this pathway: Microbial metabolism in diverse environments - Methanosarcina lacustris
KEGG pathway mls01120
Class: Pathway map
